Biosynthesis of secondary metabolites - Alicyclobacillus sp. SO9 (part 2 of 2)
KEGG pathway alic01110
Organism: Alicyclobacillus sp. SO9 (Prokaryotes > Bacteria > Bacilli > Alicyclobacillus)
Genes are placed on KEGG's reference pathway by orthology. The organism may not use every step.
Only part of this genome's gene assignments is listed here.

Further reactions:
  Pyruvate <=> Acetyl-CoA. Pyruvate + CoA + NAD+ <=> Acetyl-CoA + CO2 + NADH + H+ (R00209, EC 1.2.1.104). Catalysed by pyruvate dehydrogenase E1 component subunit alpha: pdhA (GI364_03720), pdhA (GI364_04690); pyruvate dehydrogenase E1 component subunit beta: GI364_03715; dihydrolipoyl dehydrogenase: lpdA; pyruvate dehydrogenase E2 component (dihydrolipoyllysine-residue acetyltransferase): GI364_19460.
  Pyruvate <=> Acetyl-CoA. 2 Reduced ferredoxin + Acetyl-CoA + CO2 + 2 H+ <=> 2 Oxidized ferredoxin + Pyruvate + CoA (R01196, EC 1.2.7.1, 1.2.7.11). Catalysed by pyruvate ferredoxin oxidoreductase gamma subunit: GI364_09420; 2-oxoglutarate/2-oxoacid ferredoxin oxidoreductase subunit beta: GI364_08175.
  Dimethylallyl diphosphate <=> tRNA containing 6-isopentenyladenosine. Dimethylallyl diphosphate + tRNA adenine <=> Diphosphate + tRNA containing 6-isopentenyladenosine (R01122, EC 2.5.1.75). Catalysed by tRNA dimethylallyltransferase: miaA (GI364_11595).
  L-Valine <=> 3-Methyl-2-oxobutanoic acid. L-Valine + H2O + NAD+ <=> 3-Methyl-2-oxobutanoic acid + Ammonia + NADH + H+ (R01434, EC 1.4.1.9). Catalysed by leucine dehydrogenase: GI364_12700.
  L-Isoleucine <=> (S)-3-Methyl-2-oxopentanoic acid. L-Isoleucine + NAD+ + H2O <=> (S)-3-Methyl-2-oxopentanoic acid + Ammonia + NADH + H+ (R02196, EC 1.4.1.9). Catalysed by leucine dehydrogenase: GI364_12700.
  2-Oxoglutarate <=> Succinyl-CoA. 2 Reduced ferredoxin + Succinyl-CoA + CO2 + 2 H+ <=> 2 Oxidized ferredoxin + 2-Oxoglutarate + CoA (R01197, EC 1.2.7.11, 1.2.7.3). Catalysed by 2-oxoglutarate/2-oxoacid ferredoxin oxidoreductase subunit beta: GI364_08175.
  2-Oxoglutarate <=> Succinyl-CoA. 2-Oxoglutarate + CoA + NAD+ <=> Succinyl-CoA + CO2 + NADH + H+ (R08549, EC 1.2.1.105). Catalysed by dihydrolipoyl dehydrogenase: lpdA; 2-oxoglutarate dehydrogenase E2 component (dihydrolipoamide succinyltransferase): odhB (GI364_23955).
  L-Glutamate <=> 2-Oxoglutarate. 2 L-Glutamate + NADP+ <=> L-Glutamine + 2-Oxoglutarate + NADPH + H+ (R00114, EC 1.4.1.13). Catalysed by glutamate synthase (NADPH) large chain: GI364_09895.
  L-Glutamate <=> L-Glutamyl 5-phosphate. ATP + L-Glutamate <=> ADP + L-Glutamyl 5-phosphate (R00239, EC 2.7.2.11). Catalysed by glutamate 5-kinase: proB (GI364_17500).
  L-Glutamate <=> N-Acetyl-L-glutamate. Acetyl-CoA + L-Glutamate <=> CoA + N-Acetyl-L-glutamate (R00259, EC 2.3.1.1). Catalysed by glutamate N-acetyltransferase / amino-acid N-acetyltransferase: argJ (GI364_13830).
  N-Acetyl-L-glutamate <=> N-Acetyl-L-glutamate 5-phosphate. ATP + N-Acetyl-L-glutamate <=> ADP + N-Acetyl-L-glutamate 5-phosphate (R02649, EC 2.7.2.8). Catalysed by acetylglutamate kinase: argB (GI364_09880).
  L-Glutamate + L-Aspartate 4-semialdehyde <=> 2-Oxoglutarate + L-2,4-Diaminobutanoate (R06977, EC 2.6.1.76). Catalysed by diaminobutyrate-2-oxoglutarate transaminase: ectB (GI364_02025).
  Uroporphyrinogen I <=> Coproporphyrinogen I. Uroporphyrinogen I <=> Coproporphyrinogen I + 4 CO2 (R04972, EC 4.1.1.37). Catalysed by uroporphyrinogen decarboxylase: hemE.
  Coproporphyrinogen III <=> Coproporphyrin III. Coproporphyrinogen III + 3 Oxygen <=> Coproporphyrin III + 3 Hydrogen peroxide (R04178, EC 1.3.3.15). Catalysed by protoporphyrinogen/coproporphyrinogen III oxidase: hemG.
  Heme <=> Heme O. Heme + H2O + trans,trans-Farnesyl diphosphate <=> Heme O + Diphosphate (R07411, EC 2.5.1.141). Catalysed by heme o synthase: GI364_16290.
  Heme O <=> Heme A. Heme O + H2O + 2 Acceptor <=> Heme A + 2 Reduced acceptor (R07412, EC 1.17.99.9). Catalysed by heme a synthase: GI364_09695.
  3-Phospho-D-glycerate <=> 3-Phosphonooxypyruvate. 3-Phospho-D-glycerate + NAD+ <=> 3-Phosphonooxypyruvate + NADH + H+ (R01513, EC 1.1.1.95). Catalysed by D-3-phosphoglycerate dehydrogenase / 2-oxoglutarate reductase: GI364_09920.
  L-Serine <=> Pyruvate. L-Serine <=> Pyruvate + Ammonia (R00220, EC 4.3.1.17, 4.3.1.19). Catalysed by L-serine dehydratase: sdaAB (GI364_16495), sdaAA (GI364_16500); threonine dehydratase: eutB (GI364_00455).
  O-Phospho-L-serine <=> 3-Phosphonooxypyruvate. O-Phospho-L-serine + 2-Oxoglutarate <=> 3-Phosphonooxypyruvate + L-Glutamate (R04173, EC 2.6.1.52). Catalysed by phosphoserine aminotransferase: serC (GI364_09925).
  L-Cystathionine <=> L-Homocysteine. L-Cystathionine + H2O <=> L-Homocysteine + Ammonia + Pyruvate (R01286, EC 4.4.1.13). Catalysed by cysteine-S-conjugate beta-lyase: GI364_07690.
  L-Homocysteine <=> L-Methionine. 5-Methyltetrahydrofolate + L-Homocysteine <=> Tetrahydrofolate + L-Methionine (R00946, EC 2.1.1.13). Catalysed by 5-methyltetrahydrofolate--homocysteine methyltransferase: metH (GI364_11750).
  2-(2'-Methylthio)ethylmalic acid <=> 3-(2'-Methylthio)ethylmalic acid (R08620, EC 4.2.1.170). Catalysed by 3-isopropylmalate/(R)-2-methylmalate dehydratase large subunit: leuC.
  2-Oxo-5-methylthiopentanoic acid <=> Homomethionine. 2-Oxo-5-methylthiopentanoic acid + L-Amino acid <=> Homomethionine + 2-Oxo acid (R08622, EC 2.6.1.-). Catalysed by branched-chain amino acid aminotransferase: ilvE.
  D-Glycerate <=> 2-Phospho-D-glycerate. D-Glycerate + ATP <=> 2-Phospho-D-glycerate + ADP (R08572, EC 2.7.1.165). Catalysed by glycerate 2-kinase: GI364_04085.
  2-Phospho-D-glycerate <=> Phosphoenolpyruvate. 2-Phospho-D-glycerate <=> Phosphoenolpyruvate + H2O (R00658, EC 4.2.1.11). Catalysed by enolase 1/2/3: eno (GI364_05790).
  Ammonia <=> L-Glutamine. L-Glutamine + H2O <=> L-Glutamate + Ammonia (R00256, EC 3.5.1.2, 6.3.5.5). Catalysed by carbamoyl-phosphate synthase large subunit: carB; carbamoyl-phosphate synthase small subunit: carA; phosphoribosylformylglycinamidine synthase subunit PurQ / glutaminase: purQ (GI364_22350).
  L-Proline <=> (S)-1-Pyrroline-5-carboxylate. L-Proline + NAD+ <=> (S)-1-Pyrroline-5-carboxylate + NADH + H+ (R01248, EC 1.5.1.2). Catalysed by pyrroline-5-carboxylate reductase: proC (GI364_02310).
  L-Proline <=> (S)-1-Pyrroline-5-carboxylate. L-Proline + NADP+ <=> (S)-1-Pyrroline-5-carboxylate + NADPH + H+ (R01251, EC 1.5.1.2). Catalysed by pyrroline-5-carboxylate reductase: proC.
  ATP + Glycerol <=> ADP + sn-Glycerol 3-phosphate (R00847, EC 2.7.1.30). Catalysed by glycerol kinase: glpK (GI364_16845).
  Links Triacylglycerol and 1,2-Diacyl-sn-glycerol. Triacylglycerol + H2O <=> 1,2-Diacyl-sn-glycerol + Fatty acid (R02250, EC 3.1.1.3). Catalysed by triacylglycerol lipase: GI364_00500.
  CDP-diacylglycerol <=> Phosphatidylserine. CDP-diacylglycerol + L-Serine <=> CMP + Phosphatidylserine (R01800, EC 2.7.8.8). Catalysed by CDP-diacylglycerol---serine O-phosphatidyltransferase: pssA (GI364_22230).
  Phosphatidylserine <=> Phosphatidylethanolamine. Phosphatidylserine <=> Phosphatidylethanolamine + CO2 (R02055, EC 4.1.1.65). Catalysed by phosphatidylserine decarboxylase: psd (GI364_10375).
  Phosphatidylcholine <=> 1,2-Diacyl-sn-glycerol. Phosphatidylcholine + H2O <=> 1,2-Diacyl-sn-glycerol + Choline phosphate (R01312, EC 3.1.4.3). Catalysed by phospholipase C: GI364_16480.
  Phosphatidylethanolamine <=> 1,2-Diacyl-sn-glycerol. Phosphatidylethanolamine + H2O <=> 1,2-Diacyl-sn-glycerol + Ethanolamine phosphate (R02052, EC 3.1.4.3). Catalysed by phospholipase C: GI364_16480.
  ADP <=> ATP. ATP + NDP <=> ADP + Nucleoside triphosphate (R00331, EC 2.7.4.6). Catalysed by nucleoside-diphosphate kinase: ndk (GI364_12415).
  sn-Glycerol 3-phosphate <=> 1-Acyl-sn-glycerol 3-phosphate. Acyl phosphate + sn-Glycerol 3-phosphate <=> 1-Acyl-sn-glycerol 3-phosphate + Orthophosphate (R12241, EC 2.3.1.275). Catalysed by acyl phosphate:glycerol-3-phosphate acyltransferase: plsY (GI364_17990).
  D-Fructose 6-phosphate <=> D-Fructose 1,6-bisphosphate. ATP + D-Fructose 6-phosphate <=> ADP + D-Fructose 1,6-bisphosphate (R00756, EC 2.7.1.11). Catalysed by 6-phosphofructokinase 1: pfkA (GI364_19260).
  D-Glyceraldehyde 3-phosphate <=> 3-Phospho-D-glyceroyl phosphate. D-Glyceraldehyde 3-phosphate + Orthophosphate + NAD+ <=> 3-Phospho-D-glyceroyl phosphate + NADH + H+ (R01061, EC 1.2.1.12, 1.2.1.59). Catalysed by glyceraldehyde 3-phosphate dehydrogenase (phosphorylating): gap (GI364_05770); glyceraldehyde-3-phosphate dehydrogenase (NAD(P)+) (phosphorylating): gap (GI364_10005).
  D-Glyceraldehyde 3-phosphate <=> 3-Phospho-D-glyceroyl phosphate. D-Glyceraldehyde 3-phosphate + Orthophosphate + NADP+ <=> 3-Phospho-D-glyceroyl phosphate + NADPH + H+ (R01063, EC 1.2.1.59). Catalysed by glyceraldehyde-3-phosphate dehydrogenase (NAD(P)+) (phosphorylating): gap.
  D-Glyceraldehyde 3-phosphate + D-Fructose 6-phosphate <=> D-Erythrose 4-phosphate + D-Xylulose 5-phosphate. D-Fructose 6-phosphate + D-Glyceraldehyde 3-phosphate <=> D-Erythrose 4-phosphate + D-Xylulose 5-phosphate (R01067, EC 2.2.1.1). Catalysed by transketolase: tkt (GI364_07235).
  D-Glyceraldehyde 3-phosphate + Sedoheptulose 7-phosphate <=> D-Xylulose 5-phosphate + D-Ribose 5-phosphate. Sedoheptulose 7-phosphate + D-Glyceraldehyde 3-phosphate <=> D-Ribose 5-phosphate + D-Xylulose 5-phosphate (R01641, EC 2.2.1.1). Catalysed by transketolase: tkt.
  D-Ribose 5-phosphate <=> D-Ribulose 5-phosphate (R01056, EC 5.3.1.6). Catalysed by ribose 5-phosphate isomerase A: rpiA (GI364_15150); ribose 5-phosphate isomerase B: rpiB (GI364_09670), rpiB (GI364_23660).
  D-Glyceraldehyde 3-phosphate + Sedoheptulose 7-phosphate <=> D-Erythrose 4-phosphate + D-Fructose 6-phosphate. Sedoheptulose 7-phosphate + D-Glyceraldehyde 3-phosphate <=> D-Erythrose 4-phosphate + D-Fructose 6-phosphate (R08575, EC 2.2.1.2). Catalysed by transaldolase: tal (GI364_19010), fsa (GI364_23740).
  D-Fructose 6-phosphate <=> D-Fructose 1,6-bisphosphate. D-Fructose 1,6-bisphosphate + H2O <=> D-Fructose 6-phosphate + Orthophosphate (R00762, EC 3.1.3.11). Catalysed by fructose-1,6-bisphosphatase II: glpX (GI364_23715).
  2-Oxoadipate <=> Glutaryl-CoA. 2-Oxoadipate + CoA + NAD+ <=> Glutaryl-CoA + CO2 + NADH + H+ (R01933, EC 1.2.1.-). Catalysed by dihydrolipoyl dehydrogenase: lpdA; 2-oxoglutarate dehydrogenase E2 component (dihydrolipoamide succinyltransferase): odhB.
  2,3,4,5-Tetrahydrodipicolinate <=> N-Acetyl-L-2-amino-6-oxopimelate. 2,3,4,5-Tetrahydrodipicolinate + Acetyl-CoA + H2O <=> N-Acetyl-L-2-amino-6-oxopimelate + CoA (R04364, EC 2.3.1.89). Catalysed by tetrahydrodipicolinate N-acetyltransferase: dapD (GI364_23735).
  L-Arginine <=> Urea + L-Ornithine. L-Arginine + H2O <=> L-Ornithine + Urea (R00551, EC 3.5.3.1). Catalysed by arginase: GI364_24320.
  Agmatine <=> Putrescine. Agmatine + H2O <=> Putrescine + Urea (R01157, EC 3.5.3.11). Catalysed by agmatinase: speB (GI364_01975), speB (GI364_24100).
  Propanoyl-CoA <=> (S)-Methylmalonyl-CoA. ATP + Propanoyl-CoA + HCO3- <=> ADP + Orthophosphate + (S)-Methylmalonyl-CoA (R01859, EC 6.4.1.3). Catalysed by propionyl-CoA carboxylase beta subunit: GI364_13030.
  Isocitrate <=> Oxalosuccinate. Isocitrate + NADP+ <=> Oxalosuccinate + NADPH + H+ (R01899, EC 1.1.1.42). Catalysed by isocitrate dehydrogenase: icd (GI364_19235).
  Oxalosuccinate <=> 2-Oxoglutarate. Oxalosuccinate <=> 2-Oxoglutarate + CO2 (R00268, EC 1.1.1.42). Catalysed by isocitrate dehydrogenase: icd.
  6-Phospho-D-gluconate <=> D-Ribulose 5-phosphate. 6-Phospho-D-gluconate + NADP+ <=> D-Ribulose 5-phosphate + CO2 + NADPH + H+ (R01528, EC 1.1.1.44). Catalysed by 6-phosphogluconate dehydrogenase: gnd (GI364_07275).
  6-Phospho-D-gluconate <=> D-Ribulose 5-phosphate. 6-Phospho-D-gluconate + NAD+ <=> D-Ribulose 5-phosphate + CO2 + NADH + H+ (R10221, EC 1.1.1.343). Catalysed by 6-phosphogluconate dehydrogenase: gnd.
  D-Glucose 6-phosphate <=> D-Glucose. ATP + D-Glucose <=> ADP + D-Glucose 6-phosphate (R00299, EC 2.7.1.2). Catalysed by glucokinase: GI364_21495.
  L-Homoserine <=> O-Succinyl-L-homoserine. Succinyl-CoA + L-Homoserine <=> CoA + O-Succinyl-L-homoserine (R01777, EC 2.3.1.46). Catalysed by homoserine O-succinyltransferase/O-acetyltransferase: metA (GI364_14310).
  O-Succinyl-L-homoserine <=> Succinate + L-Cystathionine. O-Succinyl-L-homoserine + L-Cysteine <=> L-Cystathionine + Succinate (R03260, EC 2.5.1.48). Catalysed by cystathionine gamma-synthase: GI364_00435.
  Succinate <=> Succinyl-CoA. ATP + Succinate + CoA <=> ADP + Orthophosphate + Succinyl-CoA (R00405, EC 6.2.1.5). Catalysed by succinyl-CoA synthetase alpha subunit: sucD (GI364_10650); succinyl-CoA synthetase beta subunit: sucC (GI364_10645).
  Succinate <=> Fumarate. Quinone + Succinate <=> Hydroquinone + Fumarate (R02164, EC 1.3.5.1). Catalysed by succinate dehydrogenase flavoprotein subunit: sdhA (GI364_13730); succinate dehydrogenase iron-sulfur subunit: sdhB (GI364_13725); succinate dehydrogenase iron-sulfur subunit: GI364_06830.
  L-Threonine <=> Glycine. L-Threonine <=> Glycine + Acetaldehyde (R00751, EC 4.1.2.48). Catalysed by threonine aldolase: ltaE (GI364_15615).
  L-Threonine <=> 2-Oxobutanoate. L-Threonine <=> 2-Oxobutanoate + Ammonia (R00996, EC 4.3.1.19). Catalysed by threonine dehydratase: eutB.
  Aminofructose 6-phosphate <=> Iminoerythrose 4-phosphate. Aminofructose 6-phosphate + D-Ribose 5-phosphate <=> Iminoerythrose 4-phosphate + Sedoheptulose 7-phosphate (R06590, EC 2.2.1.1). Catalysed by transketolase: tkt.
  IMP <=> 1-(5'-Phosphoribosyl)-5-formamido-4-imidazolecarboxamide. IMP + H2O <=> 1-(5'-Phosphoribosyl)-5-formamido-4-imidazolecarboxamide (R01127, EC 3.5.4.10). Catalysed by phosphoribosylaminoimidazolecarboxamide formyltransferase / IMP cyclohydrolase: purH (GI364_22325).
  IMP <=> Xanthosine 5'-phosphate. IMP + NAD+ + H2O <=> Xanthosine 5'-phosphate + NADH + H+ (R01130, EC 1.1.1.205). Catalysed by IMP dehydrogenase: guaB (GI364_00070).
  Xanthosine 5'-phosphate <=> Xanthine. Xanthosine 5'-phosphate + Diphosphate <=> Xanthine + 5-Phospho-alpha-D-ribose 1-diphosphate (R02142, EC 2.4.2.22, 2.4.2.8). Catalysed by hypoxanthine phosphoribosyltransferase: hpt (GI364_02675); xanthine phosphoribosyltransferase: GI364_04990.
  Xanthosine 5'-phosphate <=> Xanthosine. Xanthosine 5'-phosphate + H2O <=> Xanthosine + Orthophosphate (R02719, EC 3.1.3.5). Catalysed by 5'-nucleotidase: GI364_15100; 5'/3'-nucleotidase: surE (GI364_12140).
  L-Asparagine <=> L-Aspartate. L-Asparagine + H2O <=> L-Aspartate + Ammonia (R00485, EC 3.5.1.1). Catalysed by L-asparaginase: GI364_04795.
  Sulfate <=> Adenylyl sulfate. ATP + Sulfate <=> Diphosphate + Adenylyl sulfate (R00529, EC 2.7.7.4). Catalysed by sulfate adenylyltransferase: sat (GI364_01410), sat (GI364_14165).
  L-Asparagine <=> L-Aspartate. ATP + L-Aspartate + L-Glutamine + H2O <=> AMP + Diphosphate + L-Asparagine + L-Glutamate (R00578, EC 6.3.5.4). Catalysed by asparagine synthase (glutamine-hydrolysing): asnB (GI364_02365), asnB (GI364_05125), asnB (GI364_12035).
  Ethanol <=> Acetaldehyde. Ethanol + NAD+ <=> Acetaldehyde + NADH + H+ (R00754, EC 1.1.1.1). Catalysed by alcohol dehydrogenase, propanol-preferring: GI364_12595.
  L-Leucine <=> 4-Methyl-2-oxopentanoate. L-Leucine + H2O + NAD+ <=> 4-Methyl-2-oxopentanoate + Ammonia + NADH + H+ (R01088, EC 1.4.1.9). Catalysed by leucine dehydrogenase: GI364_12700.
  L-Leucine <=> 4-Methyl-2-oxopentanoate. L-Leucine + 2-Oxoglutarate <=> 4-Methyl-2-oxopentanoate + L-Glutamate (R01090, EC 2.6.1.42). Catalysed by branched-chain amino acid aminotransferase: ilvE.
  beta-D-Glucose <=> beta-D-Glucose 6-phosphate. ATP + beta-D-Glucose <=> ADP + beta-D-Glucose 6-phosphate (R01600, EC 2.7.1.2). Catalysed by glucokinase: GI364_21495.
  Apo-[acyl-carrier protein] <=> Acyl-carrier protein. CoA + Apo-[acyl-carrier protein] <=> Adenosine 3',5'-bisphosphate + Acyl-carrier protein (R01625, EC 2.7.8.7). Catalysed by holo-[acyl-carrier protein] synthase: acpS (GI364_22630).
  alpha-D-Glucose <=> alpha-D-Glucose 6-phosphate. ATP + alpha-D-Glucose <=> ADP + alpha-D-Glucose 6-phosphate (R01786, EC 2.7.1.2). Catalysed by glucokinase: GI364_21495.
  Streptomycin 6-phosphate <=> Streptomycin. ATP + Streptomycin <=> ADP + Streptomycin 6-phosphate (R02225, EC 2.7.1.72). Catalysed by streptomycin 6-kinase: GI364_13895.
  Prunasin <=> Mandelonitrile. Prunasin + H2O <=> Mandelonitrile + D-Glucose (R02558, EC 3.2.1.21). Catalysed by beta-glucosidase: GI364_20430.
  N6-Acetyl-LL-2,6-diaminoheptanedioate <=> LL-2,6-Diaminoheptanedioate. N6-Acetyl-LL-2,6-diaminoheptanedioate + H2O <=> Acetate + LL-2,6-Diaminoheptanedioate (R02733, EC 3.5.1.47). Catalysed by N-acetyldiaminopimelate deacetylase: GI364_23730.
  Prunasin <=> Amygdalin. Prunasin + D-Glucose <=> Amygdalin + H2O (R02985, EC 3.2.1.21). Catalysed by beta-glucosidase: GI364_20430.
  5-Phosphoribosylamine <=> 5'-Phosphoribosylglycinamide. ATP + 5-Phosphoribosylamine + Glycine <=> ADP + Orthophosphate + 5'-Phosphoribosylglycinamide (R04144, EC 6.3.4.13). Catalysed by phosphoribosylamine---glycine ligase: purD (GI364_22320).
  5'-Phosphoribosylglycinamide <=> 5'-Phosphoribosyl-N-formylglycinamide. 10-Formyltetrahydrofolate + 5'-Phosphoribosylglycinamide <=> Tetrahydrofolate + 5'-Phosphoribosyl-N-formylglycinamide (R04325, EC 2.1.2.2). Catalysed by phosphoribosylglycinamide formyltransferase 1: purN (GI364_22330).
  5'-Phosphoribosyl-N-formylglycinamide <=> 2-(Formamido)-N1-(5'-phosphoribosyl)acetamidine. ATP + 5'-Phosphoribosyl-N-formylglycinamide + L-Glutamine + H2O <=> ADP + Orthophosphate + 2-(Formamido)-N1-(5'-phosphoribosyl)acetamidine + L-Glutamate (R04463, EC 6.3.5.3). Catalysed by phosphoribosylformylglycinamidine synthase subunit PurS: purS (GI364_22355); phosphoribosylformylglycinamidine synthase subunit PurQ / glutaminase: purQ; phosphoribosylformylglycinamidine synthase subunit PurL: purL (GI364_22345).
  2-(Formamido)-N1-(5'-phosphoribosyl)acetamidine <=> Aminoimidazole ribotide. ATP + 2-(Formamido)-N1-(5'-phosphoribosyl)acetamidine <=> ADP + Orthophosphate + Aminoimidazole ribotide (R04208, EC 6.3.3.1). Catalysed by phosphoribosylformylglycinamidine cyclo-ligase: GI364_22335.
  Aminoimidazole ribotide <=> 5-Carboxyamino-1-(5-phospho-D-ribosyl)imidazole. ATP + Aminoimidazole ribotide + HCO3- <=> ADP + Orthophosphate + 5-Carboxyamino-1-(5-phospho-D-ribosyl)imidazole (R07404, EC 6.3.4.18). Catalysed by 5-(carboxyamino)imidazole ribonucleotide synthase: purK (GI364_14325).
  5-Carboxyamino-1-(5-phospho-D-ribosyl)imidazole <=> 1-(5-Phospho-D-ribosyl)-5-amino-4-imidazolecarboxylate (R07405, EC 5.4.99.18). Catalysed by 5-(carboxyamino)imidazole ribonucleotide mutase: purE (GI364_14320).
  1-(5'-Phosphoribosyl)-5-amino-4-(N-succinocarboxamide)-imidazole <=> 1-(5'-Phosphoribosyl)-5-amino-4-imidazolecarboxamide. 1-(5'-Phosphoribosyl)-5-amino-4-(N-succinocarboxamide)-imidazole <=> Fumarate + 1-(5'-Phosphoribosyl)-5-amino-4-imidazolecarboxamide (R04559, EC 4.3.2.2). Catalysed by adenylosuccinate lyase: purB (GI364_22365).
  1-(5'-Phosphoribosyl)-5-amino-4-imidazolecarboxamide <=> 1-(5'-Phosphoribosyl)-5-formamido-4-imidazolecarboxamide. 10-Formyltetrahydrofolate + 1-(5'-Phosphoribosyl)-5-amino-4-imidazolecarboxamide <=> Tetrahydrofolate + 1-(5'-Phosphoribosyl)-5-formamido-4-imidazolecarboxamide (R04560, EC 2.1.2.3). Catalysed by phosphoribosylaminoimidazolecarboxamide formyltransferase / IMP cyclohydrolase: purH.
  UDP-glucose <=> D-Glucose 1-phosphate. UTP + D-Glucose 1-phosphate <=> Diphosphate + UDP-glucose (R00289, EC 2.7.7.9). Catalysed by UTP--glucose-1-phosphate uridylyltransferase: galU (GI364_15825), galU (GI364_23315).
  D-Fructose <=> D-Fructose 6-phosphate. ATP + D-Fructose <=> ADP + D-Fructose 6-phosphate (R00760, EC 2.7.1.4). Catalysed by fructokinase: GI364_08045.
  Sucrose <=> D-Fructose. Sucrose + H2O <=> D-Fructose + D-Glucose (R00801, EC 3.2.1.26). Catalysed by beta-fructofuranosidase: GI364_17605.
  (S)-3-Methyl-2-oxopentanoic acid + Enzyme N6-(lipoyl)lysine <=> [Dihydrolipoyllysine-residue (2-methylpropanoyl)transferase] S-(2-methylbutanoyl)dihydrolipoyllysine + CO2 (R04225, EC 1.2.4.4). Catalysed by 2-oxoisovalerate dehydrogenase E1 component subunit beta: GI364_13060.
  Enzyme N6-(dihydrolipoyl)lysine + NAD+ <=> Enzyme N6-(lipoyl)lysine + NADH + H+ (R07618, EC 1.8.1.4). Catalysed by dihydrolipoyl dehydrogenase: lpdA.

Other genes on the map:
  plsX (GI364_10430): phosphate acyltransferase [K03621; EC 2.3.1.274]

Modules complete in this genome:
  Lysine biosynthesis, DAP aminotransferase pathway, aspartate => lysine (M00527)
  Valine/isoleucine biosynthesis, pyruvate => valine / 2-oxobutanoate => isoleucine (M00019)
  Cysteine biosynthesis, serine => cysteine (M00021)
  Riboflavin biosynthesis, plants and bacteria, GTP => riboflavin/FMN/FAD (M00125)
  Glyoxylate cycle (M00012)
  Menaquinone biosynthesis, chorismate (+ polyprenyl-PP) => menaquinol (M00116)
  Pantothenate biosynthesis, valine/L-aspartate => pantothenate (M00119)
  Leucine biosynthesis, 2-oxoisovalerate => 2-oxoisocaproate (M00432)
  dTDP-L-Rha biosynthesis, Glc-1P => dTDP-L-Rha (M00793)
